bin_10_operams (gzampieri/coco_paper): Reactions with no subsystem
Organism: an organism or community that the file does not name
21 reactions and 21 genes.

1. Alcohol dehydrogenase (propanol) (ALCD3), EC 1.1.1.202
   NAD+ + 1-Propanol ⇌ H+ + NADH + Propanal  (cytosol)
   Genes: bin_10_operams__9_60

2. Cysteine transaminase irreversible (CYSTAi), EC 2.6.1.3
   L-Glutamate + Mercaptopyruvate → 2-Oxoglutarate + L-Cysteine  (cytosol)

3. Cysteine lyase (nadph) (CYSLY3)
   L-Cysteine + H+ + NADPH → L-Alanine + Hydrogen sulfide + NADP+  (cytosol)
   Genes: bin_10_operams__18_18

4. Biomass reaction (Growth)
   0.000215957 10-Formyltetrahydrofolate + 0.497466 L-Alanine + 0.000215957 S-Adenosyl-L-methionine + 0.286451 L-Arginine + 0.233442 L-Asparagine + 0.233442 L-Aspartate + 52.4155 ATP + 0.00504062 Calcium + 0.00504062 Chloride + 0.000557809 CoA + 9.68419e-05 Co2+ + 0.129292 CTP + 0.000686609 Cu2+ + 0.0886878 L-Cysteine + 0.0253397 DATP + 0.0261638 DCTP + 0.0261638 DGTP + 0.0253397 DTTP + 0.000215957 FAD + 0.00650293 Fe2+ + 0.00756142 Fe3+ + 0.254849 L-Glutamine + 0.254849 L-Glutamate + 0.59329 Glycine + 0.208303 GTP + 47.0666 H2O + 0.0917461 L-Histidine + 0.281354 L-Isoleucine + 0.189029 Potassium + 0.436303 L-Leucine + 0.332324 L-Lysine + 0.148832 L-Methionine + 0.00840103 Magnesium + 0.000215957 5,10-Methylenetetrahydrofolate + 0.000669178 Mn2+ + 9.68419e-05 Menaquinol 8 + 0.00177318 NAD+ + 0.000432883 NADP+ + 0.179414 L-Phenylalanine + 0.214074 L-Proline + 0.000215957 Pyridoxal 5'-phosphate + 0.000215957 Riboflavin + 0.208977 L-Serine + 0.004201 Sulfate + 0.000215957 5,6,7,8-Tetrahydrofolate + 0.000215957 Thiamine diphosphate + 0.245675 L-Threonine + 0.0550478 L-Tryptophan + 0.133541 L-Tyrosine + 0.0968419 Undecaprenyl-diphospho-N-acetylmuramoyl-(N-acetylglucosamine)-L-ala-D-glu-meso-2,6-diaminopimeloyl-D-ala-D-ala + 0.139553 UTP + 0.409798 L-Valine + 0.000330231 Zinc → 52.2462 ADP + 52.2462 H+ + 52.242 Phosphate + 0.749462 Diphosphate  (cytosol)

5. 3 hydroxyacyl CoA dehydratase  3 hydroxydodecanoyl CoA (ECOAH5_2)
   (S)-3-Hydroxydodecanoyl-CoA ⇌ H2O + Trans Dodec 2 enoyl CoA  (cytosol)
   Genes: bin_10_operams__17_41 or bin_10_operams__2_311

6. NAD(P)H-flavin oxidoreductase (FLDO), EC 1.5.1.39
   Reduced FMN + NADP+ → FMN + H+ + NADPH  (cytosol)
   Genes: bin_10_operams__9_82

7. 3 hydroxyacyl CoA dehydrogenase  acetoacetyl CoA (HACD1_2)
   Acetoacetyl-CoA + H+ + NADH ⇌ NAD+ + S 3 Hydroxybutyryl CoA  (cytosol)
   Genes: bin_10_operams__3_156 or bin_10_operams__7_68

8. 3 hydroxyacyl CoA dehydratase  3 hydroxybutanoyl CoA (ECOAH1_2)
   S 3 Hydroxybutyryl CoA ⇌ Crotonoyl-CoA + H2O  (cytosol)
   Genes: bin_10_operams__17_41 or bin_10_operams__2_311

9. IMP cyclohydrolase (ICH), EC 3.5.4.10
   5-Formamido-1-(5-phospho-D-ribosyl)imidazole-4-carboxamide → H2O + IMP  (cytosol)
   Genes: bin_10_operams__8_120

10. Acetohydroxy acid isomeroreductase (KARA1i), EC 1.1.1.86
   (S)-2-Acetolactate + H+ + NADPH → (R)-2,3-Dihydroxy-3-methylbutanoate + NADP+  (cytosol)
   Genes: bin_10_operams__2_290

11. Nicotinate phosphoribosyltransferase (NCTPPRT)
   Nicotinate D-ribonucleotide + Diphosphate ⇌ H+ + Nicotinate + 5-Phospho-alpha-D-ribose 1-diphosphate  (cytosol)
   Genes: bin_10_operams__1_299

12. NADH oxidase (NOX), EC 1.6.3.3
   H+ + NADH + O2 → Hydrogen peroxide + NAD+  (cytosol)
   Genes: bin_10_operams__1_262

13. OP4ENH3, EC 4.2.1.80
   H2O + 2-Oxopent-4-enoate → 4-Hydroxy-2-oxopentanoate  (cytosol)
   Genes: bin_10_operams__22_2

14. Phosphoglycerate kinase (PGK_1)
   3-Phospho-D-glyceroyl phosphate + ADP ⇌ 3-Phospho-D-glycerate + ATP  (cytosol)
   Genes: bin_10_operams__2_117

15. Phosphoglycerate mutase (PGM_1), EC 5.4.2.12
   3-Phospho-D-glycerate ⇌ D-Glycerate 2-phosphate  (cytosol)
   Genes: bin_10_operams__2_119 or bin_10_operams__5_156

16. Cystathionine g lyase (CYSTGL_1)
   H2O + L Cystathionine → 2-Oxobutanoate + L-Cysteine + Ammonium  (cytosol)
   Genes: bin_10_operams__12_16

17. Cystathionine b lyase (CYSTL_1)
   H2O + L Cystathionine → L-Homocysteine + Ammonium + Pyruvate  (cytosol)
   Genes: bin_10_operams__4_91

18. Cystathionine b synthase (CYSTS_2)
   L-Homocysteine + L-Serine → H2O + L Cystathionine  (cytosol)
   Genes: bin_10_operams__12_17

19. Pyruvate synthase (POR_2)
   CoA + Pyruvate + Ferredoxin (oxidized form 4:2) ⇌ Acetyl-CoA + CO2 + H+ + Ferredoxin (reduced form 4:2)  (cytosol)
   Genes: bin_10_operams__1_217 and bin_10_operams__1_218

20. Hydroxymethylglutaryl CoA synthase (ir) (HMGCOASi), EC 2.3.3.10
   Acetoacetyl-CoA + Acetyl-CoA + H2O → CoA + H+ + Hydroxymethylglutaryl CoA C27H39N7O20P3S  (cytosol)

21. Nitrogenase (NIT1b_1)
   16 ATP + 16 H2O + 4 Ferredoxin (reduced form 4:2) + Nitrogen → 16 ADP + 6 H+ + H2 + 2 Ammonium + 16 Phosphate + 4 Ferredoxin (oxidized form 4:2)  (cytosol)
   Genes: bin_10_operams__18_16